# De Novo Triacylglycerol Biosynthesis TG(20:4(5Z,8Z,11Z,14Z)/18:3(9Z,12Z,15Z)/20:4(8Z,11Z,14Z,17Z)) (SMP0024921, PW025796)

Organism: Homo sapiens
Category: Metabolic

## Summary
A triglyceride (TG, triacylglycerol, TAG, or triacylglyceride) is an ester derived from glycerol and three fatty acids. Triglycerides are the main constituents of body fat in humans and other animals, as well as vegetable fat. They are also present in the blood to enable the bidirectional transference of adipose fat and blood glucose from the liver, and are a major component of human skin oils. (Wikipedia) De novo biosynthesis of triglycerides is also known as the phosphatidic acid pathway, and it is mainly associated with the liver and adipose tissue. All membrane-localized enzymes are coloured dark green in the image. First, dihydroxyacetone phosphate (or glycerone phosphate) from glycolysis is used by the cytosolic enzyme glycerol-3-phosphate dehydrogenase [NAD(+)] to synthesize sn-glycerol 3-phosphate. Second, the mitochondrial outer membrane enzyme glycerol-3-phosphate acyltransferase esterifies an acyl-group to the sn-1 position of sn-glycerol 3-phosphate to form 1-acyl-sn-glycerol 3-phosphate (lysophosphatidic acid or LPA). The next three steps are localized to the endoplasmic reticulum membrane. The enzyme 1-acyl-sn-glycerol-3-phosphate acyltransferase converts LPA into phosphatidic acid (1,2-diacyl-sn-glycerol 3-phosphate) by esterifying an acyl-group to the sn-2 position of the glycerol backbone. Next, magnesium-dependent phosphatidate phosphatase catalyzes the conversion of phosphatidic acid into diacylglycerol. Last, the enzyme diacylglycerol O-acyltransferase synthesizes triacylglycerol from diacylglycerol and a fatty acyl-CoA.

## Proteins
Glycerol-3-phosphate acyltransferase 1, mitochondrial (GPAM, Q9HCL2); Glycerol-3-phosphate dehydrogenase [NAD(+)], cytoplasmic (GPD1, P21695); 1-acyl-sn-glycerol-3-phosphate acyltransferase alpha (AGPAT1, Q99943); Diacylglycerol O-acyltransferase 1 (DGAT1, O75907); Phosphatidate phosphatase LPIN1 (LPIN1, Q14693)

## Metabolites
Arachidonyl-CoA; Coenzyme A; DG(20:4(5Z,8Z,11Z,14Z)/18:3(9Z,12Z,15Z)/0:0); Dihydroxyacetone phosphate; Eicosatetraenoyl-CoA; Glycerol 3-phosphate; Hydrogen Ion; LPA(20:4(5Z,8Z,11Z,14Z)/0:0); NAD; NADH; PA(20:4(5Z,8Z,11Z,14Z)/18:3(9Z,12Z,15Z)); Phosphate; TG(20:4(5Z,8Z,11Z,14Z)/18:3(9Z,12Z,15Z)/20:4(8Z,11Z,14Z,17Z)); Water; alpha-Linolenoyl-CoA

## Reactions and transport
1. NADH + Dihydroxyacetone phosphate + Hydrogen Ion => NAD + Glycerol 3-phosphate; catalysed by Glycerol-3-phosphate dehydrogenase [NAD(+)], cytoplasmic (GPD1)
2. Arachidonyl-CoA + Glycerol 3-phosphate => Coenzyme A + LPA(20:4(5Z,8Z,11Z,14Z)/0:0); catalysed by Glycerol-3-phosphate acyltransferase 1, mitochondrial (GPAM)
3. LPA(20:4(5Z,8Z,11Z,14Z)/0:0) + alpha-Linolenoyl-CoA => Coenzyme A + PA(20:4(5Z,8Z,11Z,14Z)/18:3(9Z,12Z,15Z)); catalysed by 1-acyl-sn-glycerol-3-phosphate acyltransferase alpha (AGPAT1)
4. PA(20:4(5Z,8Z,11Z,14Z)/18:3(9Z,12Z,15Z)) + Water => DG(20:4(5Z,8Z,11Z,14Z)/18:3(9Z,12Z,15Z)/0:0) + Phosphate; catalysed by Phosphatidate phosphatase LPIN1 (LPIN1)
5. DG(20:4(5Z,8Z,11Z,14Z)/18:3(9Z,12Z,15Z)/0:0) + Eicosatetraenoyl-CoA => Coenzyme A + TG(20:4(5Z,8Z,11Z,14Z)/18:3(9Z,12Z,15Z)/20:4(8Z,11Z,14Z,17Z)); catalysed by Diacylglycerol O-acyltransferase 1 (DGAT1)

## Linked pathways
Glycolysis via Dihydroxyacetone phosphate

## References
PMID 18238778, PMID 21873652, PMID 16214399, PMID 8944226, PMID 24549054, PMID 7772607, PMID 14702039, PMID 17974005